Glycine, serine and threonine metabolism in an organism or community that the file does not name
Subsystem of Mycoplasma_SEED_model (Waschina/gapseqEval), a genome-scale metabolic model of an organism or community that the file does not name. It holds 4 reactions and 2 genes.
The model file names no subsystems; reactions are grouped by the subsystem or pathway that their identifiers have in BiGG, VMH, KEGG or MetaCyc, so a group may be only a fragment of its pathway.

1. 5,10-Methylenetetrahydrofolate:glycine hydroxymethyltransferase (rxn00692_c0), EC 2.1.2.1
   H2O + Glycine + 5-10-Methylenetetrahydrofolate <-> L-Serine + Tetrahydrofolate  (cytosol_0)
   Genes: 6666666.524363.peg.920 or 6666666.524363.peg.919

2. 1 Aminopropan 2 ol NAD plus oxidoreductase (rxn02667_c0), EC 1.1.1.75
   1-Aminopropan-2-ol + NAD -> H+ + NADH + Aminoacetone  (cytosol_0)
   Genes: unknown gene

3. Aminoacetone:oxygen oxidoreductase(deaminating)(flavin-containing) (rxn01833_c0), EC 1.4.3.21, 1.4.3.4
   O2 + H2O + Aminoacetone -> 2-Oxopropanal + H2O2 + NH3  (cytosol_0)
   Genes: unknown gene

4. L threonine acetaldehyde lyase glycine forming (rxn00541_c0), EC 4.1.2.5
   Acetaldehyde + Glycine -> L-Threonine  (cytosol_0)
   Genes: unknown gene

Genes: 6666666.524363.peg.920, 6666666.524363.peg.919